One subsystem of AGORA2 Helicobacter pylori Hp H 3, a genome-scale metabolic model of Helicobacter pylori Hp H 3, version 2.01: 3 reactions and 3 genes.
Reactions are grouped by the subsystem they have in other AGORA2 strains.

- CMP-N-acetyl-beta-neuraminate(2-) + alpha-N-acetylneuraminosyl-(2->3)-beta-D-galactosyl-(1->4)-beta-D-glucosylceramide(1-) ⇌ CMP + GD3 + H+ in the cytoplasm. CMP-N-acetylneuraminate:alpha-N-acetylneuraminyl-2,3-beta-D-galactoside alpha-2,8-N-acetylneuraminyltransferase, encoded by DV53_RS07945.
- alpha-N-Acetylneuraminyl-2,3-beta-D-galactosyl-R + CMP-N-acetyl-beta-neuraminate(2-) ⇌ alpha-N-Acetylneuraminyl-2,8-alpha-N-acetylneuraminyl-2,3-beta-D- galactosyl-R + CMP + H+ in the cytoplasm. CMP-N-acetylneuraminate:alpha-N-acetylneuraminyl-2,3-beta-D-galactoside alpha-2,8-N-acetylneuraminyltransferase, encoded by DV53_RS07945.
- D-Galactosyl-1,4-beta-D-glucosyl-R + UDP-D-galactose(2-) ⇌ D-Galactosyl-1,3-beta-D-galactosyl-1,4-beta-D-glucosyl-R + H+ + UDP in the cytoplasm. UDP-alpha-D-galactose:D-galactosyl-(1->4)-beta-D-glucosyl-R 3-beta-galactosyltransferase, encoded by DV53_RS07655 or WP_001142267.1.

Genes: DV53_RS07945, DV53_RS07655, WP_001142267.1

Subsystem: N-glycan degradation